A KEGG organism pathway
Organism: Brucella abortus bv. 6 870 (Prokaryotes > Bacteria > Alphaproteobacteria > Brucella)
Genes are placed on KEGG's reference pathway by orthology. The organism may not use every step.

Reactions
* L-Asparagine => L-Aspartate. L-Asparagine + H2O <=> L-Aspartate + Ammonia (R00485, EC 3.5.1.1). Catalysed by L-asparaginase: DO74_2075, DO74_2077.
* Glycine <=> L-Serine. 5,10-Methylenetetrahydrofolate + Glycine + H2O <=> Tetrahydrofolate + L-Serine (R00945, EC 2.1.2.1). Catalysed by glycine hydroxymethyltransferase: DO74_1107.

This pathway is Cyanoamino acid metabolism - Brucella abortus bv. 6 870.
KEGG pathway babr00460
Class: Metabolism > Metabolism of other amino acids
